# Biosynthesis of cofactors - Alkaliphilus metalliredigens
KEGG pathway amt01240
Organism: Alkaliphilus metalliredigens (Prokaryotes > Bacteria > Clostridia > Alkaliphilus)
Derived from the reference map by orthology, which does not show that the pathway is active here.
Class: Pathway map

Cobalamin biosynthesis, anaerobic, uroporphyrinogen III => sirohydrochlorin => cobyrinate a,c-diamide (module M00924, complete in this genome):
(1) Uroporphyrinogen III => Precorrin 2. 2 S-Adenosyl-L-methionine + Uroporphyrinogen III <=> 2 S-Adenosyl-L-homocysteine + Precorrin 2 (R03194, EC 2.1.1.107). Catalysed by uroporphyrinogen III methyltransferase / synthase: Amet_0061.
(2) Precorrin 2 => Sirohydrochlorin. Precorrin 2 + NAD+ <=> Sirohydrochlorin + NADH + H+ (R03947, EC 1.3.1.76). Catalysed by precorrin-2 dehydrogenase: Amet_0059.
(3) Sirohydrochlorin => Cobalt-sirohydrochlorin. Sirohydrochlorin + Cobalt ion <=> Cobalt-sirohydrochlorin + 2 H+ (R05807, EC 4.99.1.3). Catalysed by sirohydrochlorin cobaltochelatase: Amet_0064.
(4) Cobalt-sirohydrochlorin => Cobalt-factor III. Cobalt-sirohydrochlorin + S-Adenosyl-L-methionine <=> Cobalt-factor III + S-Adenosyl-L-homocysteine (R05808, EC 2.1.1.151). Catalysed by precorrin-2/cobalt-factor-2 C20-methyltransferase: Amet_0073.
(5) Cobalt-factor III => Cobalt-precorrin 4. S-Adenosyl-L-methionine + Cobalt-factor III + Reduced acceptor <=> S-Adenosyl-L-homocysteine + Cobalt-precorrin 4 + Acceptor (R11580, EC 2.1.1.272). Catalysed by precorrin-3B C17-methyltransferase / cobalt-factor III methyltransferase: Amet_0076.
(6) Cobalt-precorrin 4 => Cobalt-precorrin 5A. Cobalt-precorrin 4 + S-Adenosyl-L-methionine <=> Cobalt-precorrin 5A + S-Adenosyl-L-homocysteine (R05810, EC 2.1.1.271). Catalysed by precorrin-4/cobalt-precorrin-4 C11-methyltransferase: Amet_0074.
(7) Cobalt-precorrin 5A => Cobalt-precorrin 5B. Cobalt-precorrin 5A + H2O <=> Cobalt-precorrin 5B + Acetaldehyde (R07772, EC 3.7.1.12). Catalysed by cobalt-precorrin 5A hydrolase: Amet_0075.
(8) Cobalt-precorrin 5B => Cobalt-precorrin 6. Cobalt-precorrin 5B + S-Adenosyl-L-methionine <=> Cobalt-precorrin 6 + S-Adenosyl-L-homocysteine (R07773, EC 2.1.1.195). Catalysed by cobalt-precorrin-5B (C1)-methyltransferase: Amet_0070.
(9) Cobalt-precorrin 6 => Cobalt-dihydro-precorrin 6. Cobalt-precorrin 6 + NADH + H+ <=> Cobalt-dihydro-precorrin 6 + NAD+ (R05812, EC 1.3.1.106). Catalysed by precorrin-6A/cobalt-precorrin-6A reductase: Amet_0077.
(10) Cobalt-dihydro-precorrin 6 => Cobalt-precorrin 7. Cobalt-dihydro-precorrin 6 + S-Adenosyl-L-methionine <=> Cobalt-precorrin 7 + S-Adenosyl-L-homocysteine + CO2 (R07774, EC 2.1.1.196). Catalysed by cobalt-precorrin-6B (C15)-methyltransferase: Amet_0072.
(11) Cobalt-precorrin 7 => Cobalt-precorrin 8. Cobalt-precorrin 7 + S-Adenosyl-L-methionine <=> Cobalt-precorrin 8 + S-Adenosyl-L-homocysteine (R07775, EC 2.1.1.289). Catalysed by cobalt-precorrin-7 (C5)-methyltransferase: Amet_0071.
(12) Cobalt-precorrin 8 <=> Cobyrinate (R05814, EC 5.4.99.60). Catalysed by precorrin-8X/cobalt-precorrin-8 methylmutase: Amet_0069.
(13) Cobyrinate => Cob(II)yrinate a,c diamide. Cobyrinate + 2 L-Glutamine + 2 ATP + 2 H2O <=> Cob(II)yrinate a,c diamide + 2 L-Glutamate + 2 ADP + 2 Orthophosphate (R05815, EC 6.3.5.11). Catalysed by cobyrinic acid a,c-diamide synthase: Amet_0065.

Cobalamin biosynthesis, cobyrinate a,c-diamide => cobalamin (module M00122, complete in this genome):
(1) Cob(II)yrinate a,c diamide => Adenosyl cobyrinate a,c diamide. 2 ATP + 2 Cob(II)yrinate a,c diamide + [Reduced NADPH---hemoprotein reductase] <=> 2 Triphosphate + 2 Adenosyl cobyrinate a,c diamide + [Oxidized NADPH---hemoprotein reductase] (R12184, EC 2.5.1.17). Catalysed by cob(I)alamin adenosyltransferase: Amet_2904; cob(I)alamin adenosyltransferase: Amet_3622.
(2) Adenosyl cobyrinate a,c diamide => Adenosyl cobyrinate hexaamide. Adenosyl cobyrinate a,c diamide + 4 L-Glutamine + 4 ATP + 4 H2O <=> Adenosyl cobyrinate hexaamide + 4 L-Glutamate + 4 Orthophosphate + 4 ADP (R05225, EC 6.3.5.10). Catalysed by adenosylcobyric acid synthase: Amet_3616.
(3) Adenosyl cobyrinate hexaamide => Adenosyl cobinamide. ATP + Adenosyl cobyrinate hexaamide + (R)-1-Aminopropan-2-ol <=> ADP + Orthophosphate + Adenosyl cobinamide (R07302, EC 6.3.1.10). Catalysed by adenosylcobinamide-phosphate synthase: Amet_3615.
(4) Adenosyl cobinamide => Adenosyl cobinamide phosphate. Adenosyl cobinamide + ATP <=> Adenosyl cobinamide phosphate + ADP (R05221, EC 2.7.1.156). Catalysed by adenosylcobinamide kinase / adenosylcobinamide-phosphate guanylyltransferase: Amet_3623. Alternatively: Adenosyl cobinamide + GTP <=> Adenosyl cobinamide phosphate + GDP (R06558, EC 2.7.1.156). Catalysed by adenosylcobinamide kinase / adenosylcobinamide-phosphate guanylyltransferase: Amet_3623.
  Alternative to steps 3-4: Adenosyl cobyrinate hexaamide => Adenosyl cobinamide phosphate. Adenosyl cobyrinate hexaamide + D-1-Aminopropan-2-ol O-phosphate + ATP <=> Adenosyl cobinamide phosphate + ADP + Orthophosphate (R06529, EC 6.3.1.10). Catalysed by adenosylcobinamide-phosphate synthase: Amet_3615.
(5) Adenosyl cobinamide phosphate => Adenosine-GDP-cobinamide. Adenosyl cobinamide phosphate + GTP <=> Adenosine-GDP-cobinamide + Diphosphate (R05222, EC 2.7.7.62). Catalysed by adenosylcobinamide kinase / adenosylcobinamide-phosphate guanylyltransferase: Amet_3623.
(6) New starting compound: Dimethylbenzimidazole => N1-(5-Phospho-alpha-D-ribosyl)-5,6-dimethylbenzimidazole. Nicotinate D-ribonucleotide + Dimethylbenzimidazole <=> Nicotinate + N1-(5-Phospho-alpha-D-ribosyl)-5,6-dimethylbenzimidazole + H+ (R04148, EC 2.4.2.21). Catalysed by nicotinate-nucleotide--dimethylbenzimidazole phosphoribosyltransferase: Amet_0464.
(7) N1-(5-Phospho-alpha-D-ribosyl)-5,6-dimethylbenzimidazole => alpha-Ribazole. N1-(5-Phospho-alpha-D-ribosyl)-5,6-dimethylbenzimidazole + H2O <=> alpha-Ribazole + Orthophosphate (R04594, EC 3.1.3.73). Catalysed by alpha-ribazole phosphatase: Amet_3620.
(8) Adenosine-GDP-cobinamide + alpha-Ribazole => Cobamide coenzyme. Cobamide coenzyme + GMP <=> Adenosine-GDP-cobinamide + alpha-Ribazole (R05223, EC 2.7.8.26). Catalysed by adenosylcobinamide-GDP ribazoletransferase: Amet_3621.

De novo pyrimidine biosynthesis, glutamine (+ PRPP) => UMP (module M00051, complete in this genome):
(1) L-Glutamine => Carbamoyl phosphate. 2 ATP + L-Glutamine + HCO3- + H2O <=> 2 ADP + Orthophosphate + L-Glutamate + Carbamoyl phosphate (R00575, EC 6.3.5.5). Catalysed by carbamoyl-phosphate synthase large subunit: Amet_3378, Amet_4210; carbamoyl-phosphate synthase small subunit: Amet_3379, Amet_4211.
(2) Carbamoyl phosphate => N-Carbamoyl-L-aspartate. Carbamoyl phosphate + L-Aspartate <=> Orthophosphate + N-Carbamoyl-L-aspartate (R01397, EC 2.1.3.2). Catalysed by aspartate carbamoyltransferase catalytic subunit: Amet_4200; aspartate carbamoyltransferase regulatory subunit: Amet_4201.
(3) N-Carbamoyl-L-aspartate => (S)-Dihydroorotate. (S)-Dihydroorotate + H2O <=> N-Carbamoyl-L-aspartate (R01993, EC 3.5.2.3). Catalysed by dihydroorotase: Amet_4213.
(4) (S)-Dihydroorotate => Orotate. (S)-Dihydroorotate + NAD+ <=> Orotate + H+ + NADH (R01869, EC 1.3.1.14). Catalysed by dihydroorotate dehydrogenase electron transfer subunit: Amet_4209; dihydroorotate dehydrogenase (NAD+) catalytic subunit: Amet_4208.
(5) Orotate + 5-Phospho-alpha-D-ribose 1-diphosphate => Orotidine 5'-phosphate. Orotidine 5'-phosphate + Diphosphate <=> Orotate + 5-Phospho-alpha-D-ribose 1-diphosphate (R01870, EC 2.4.2.10). Catalysed by orotate phosphoribosyltransferase: Amet_4207.
(6) Orotidine 5'-phosphate => UMP. Orotidine 5'-phosphate <=> UMP + CO2 (R00965, EC 4.1.1.23). Catalysed by orotidine-5'-phosphate decarboxylase: Amet_4212.

NAD biosynthesis, aspartate => quinolinate => NAD (module M00115, complete in this genome):
(1) L-Aspartate => Iminoaspartate. L-Aspartate + Oxygen <=> Iminoaspartate + Hydrogen peroxide (R00481, EC 1.4.3.16). Catalysed by L-aspartate oxidase: Amet_0018.
(2) Iminoaspartate => Quinolinate. Quinolinate + 2 H2O + Orthophosphate <=> Iminoaspartate + Glycerone phosphate (R04292, EC 2.5.1.72). Catalysed by quinolinate synthase: Amet_0017.
(3) Quinolinate => Nicotinate D-ribonucleotide. Nicotinate D-ribonucleotide + Diphosphate + CO2 <=> Quinolinate + 5-Phospho-alpha-D-ribose 1-diphosphate (R03348, EC 2.4.2.19). Catalysed by nicotinate-nucleotide pyrophosphorylase (carboxylating): Amet_0019.
(4) Nicotinate D-ribonucleotide => Deamino-NAD+. ATP + Nicotinate D-ribonucleotide <=> Diphosphate + Deamino-NAD+ (R03005, EC 2.7.7.18). Catalysed by nicotinate-nucleotide adenylyltransferase: Amet_2309.
(5) Deamino-NAD+ => NAD+. ATP + Deamino-NAD+ + Ammonia <=> AMP + Diphosphate + NAD+ (R00189, EC 6.3.1.5). Catalysed by NAD+ synthase: Amet_2234.

Coenzyme A biosynthesis, pantothenate => CoA (module M00120, complete in this genome):
(1) Pantothenate => D-4'-Phosphopantothenate. ATP + Pantothenate <=> ADP + D-4'-Phosphopantothenate (R03018, EC 2.7.1.33). Catalysed by type III pantothenate kinase: Amet_4528.
(2) D-4'-Phosphopantothenate => (R)-4'-Phosphopantothenoyl-L-cysteine. CTP + D-4'-Phosphopantothenate + L-Cysteine <=> CMP + Diphosphate + (R)-4'-Phosphopantothenoyl-L-cysteine (R04231, EC 6.3.2.5). Catalysed by phosphopantothenoylcysteine decarboxylase / phosphopantothenate---cysteine ligase: Amet_2788.
(3) (R)-4'-Phosphopantothenoyl-L-cysteine => Pantetheine 4'-phosphate. (R)-4'-Phosphopantothenoyl-L-cysteine <=> Pantetheine 4'-phosphate + CO2 (R03269, EC 4.1.1.36). Catalysed by phosphopantothenoylcysteine decarboxylase / phosphopantothenate---cysteine ligase: Amet_2788.
(4) Pantetheine 4'-phosphate => Dephospho-CoA. ATP + Pantetheine 4'-phosphate <=> Diphosphate + Dephospho-CoA (R03035, EC 2.7.7.3). Catalysed by pantetheine-phosphate adenylyltransferase: Amet_2767.
(5) Dephospho-CoA => CoA. ATP + Dephospho-CoA <=> ADP + CoA (R00130, EC 2.7.1.24). Catalysed by dephospho-CoA kinase: Amet_3124.

C1-unit interconversion, prokaryotes (module M00140, complete in this genome):
(1) Tetrahydrofolate => 5,10-Methylenetetrahydrofolate. 5,10-Methylenetetrahydrofolate + Glycine + H2O <=> Tetrahydrofolate + L-Serine (R00945, EC 2.1.2.1). Catalysed by glycine hydroxymethyltransferase: Amet_2365, Amet_3116.
(2) 5,10-Methylenetetrahydrofolate <=> 5,10-Methenyltetrahydrofolate. 5,10-Methylenetetrahydrofolate + NADP+ <=> 5,10-Methenyltetrahydrofolate + NADPH (R01220, EC 1.5.1.5). Catalysed by methylenetetrahydrofolate dehydrogenase (NADP+) / methenyltetrahydrofolate cyclohydrolase: Amet_2020.
(3) 5,10-Methenyltetrahydrofolate <=> 10-Formyltetrahydrofolate. 5,10-Methenyltetrahydrofolate + H2O <=> 10-Formyltetrahydrofolate + H+ (R01655, EC 3.5.4.9). Catalysed by methylenetetrahydrofolate dehydrogenase (NADP+) / methenyltetrahydrofolate cyclohydrolase: Amet_2020; methenyltetrahydrofolate cyclohydrolase: Amet_2019, Amet_4589.
(4) 10-Formyltetrahydrofolate => Tetrahydrofolate. Tetrahydrofolate + Formate + ATP <=> ADP + Orthophosphate + 10-Formyltetrahydrofolate (R00943, EC 6.3.4.3). Catalysed by formate--tetrahydrofolate ligase: Amet_2018, Amet_4585.

Lipoic acid biosynthesis, plants and bacteria, octanoyl-ACP => dihydrolipoyl-E2/H (module M00881, complete in this genome):
(1) Octanoyl-[acp] => [Lipoyl-carrier protein E2]-N6-octanoyl-L-lysine. Octanoyl-[acp] + Lipoyl-carrier protein E2 <=> [Lipoyl-carrier protein E2]-N6-octanoyl-L-lysine + Acyl-carrier protein (R12427, EC 2.3.1.181). Catalysed by lipoyl(octanoyl) transferase: Amet_4426.
(2) [Lipoyl-carrier protein E2]-N6-octanoyl-L-lysine => Enzyme N6-(dihydrolipoyl)lysine. [Lipoyl-carrier protein E2]-N6-octanoyl-L-lysine + [Fe-S] cluster scaffold protein carrying a [4Fe-4S]2+ cluster + 2 S-Adenosyl-L-methionine + 2 Reduced [2Fe-2S] ferredoxin + 8 H+ <=> Enzyme N6-(dihydrolipoyl)lysine + [Fe-S] cluster scaffold protein + 2 Hydrogen sulfide + 4 Fe2+ + 2 L-Methionine + 2 5'-Deoxyadenosine + 2 Oxidized [2Fe-2S] ferredoxin (R12423, EC 2.8.1.8). Catalysed by lipoyl synthase: Amet_4425.
(3) From the substrate of step 1: Octanoyl-[acp] => [Glycine cleavage system H]-N6-octanoyl-L-lysine. Octanoyl-[acp] + Glycine cleavage system H <=> [Glycine cleavage system H]-N6-octanoyl-L-lysine + Acyl-carrier protein (R12428, EC 2.3.1.181). Catalysed by lipoyl(octanoyl) transferase: Amet_4426.
(4) [Glycine cleavage system H]-N6-octanoyl-L-lysine => Dihydrolipoylprotein. [Glycine cleavage system H]-N6-octanoyl-L-lysine + [Fe-S] cluster scaffold protein carrying a [4Fe-4S]2+ cluster + 2 S-Adenosyl-L-methionine + 2 Reduced [2Fe-2S] ferredoxin + 8 H+ <=> Dihydrolipoylprotein + [Fe-S] cluster scaffold protein + 2 Hydrogen sulfide + 4 Fe2+ + 2 L-Methionine + 2 5'-Deoxyadenosine + 2 Oxidized [2Fe-2S] ferredoxin (R12424, EC 2.8.1.8). Catalysed by lipoyl synthase: Amet_4425.

Heme biosynthesis, archaea, siroheme => heme (module M00847, complete in this genome):
(1) Siroheme => 12,18-Didecarboxysiroheme. Siroheme <=> 12,18-Didecarboxysiroheme + 2 CO2 (R12000, EC 4.1.1.111). Catalysed by siroheme decarboxylase: Amet_0049, Amet_0050.
(2) 12,18-Didecarboxysiroheme <=> Fe-coproporphyrin III (R12001). Catalysed by Fe-coproporphyrin III synthase: Amet_0052.
(3) Fe-coproporphyrin III => Heme. Fe-coproporphyrin III + 2 S-Adenosyl-L-methionine <=> Heme + 2 CO2 + 2 5'-Deoxyadenosine + 2 L-Methionine (R12002, EC 1.3.98.6). Catalysed by AdoMet-dependent heme synthase: Amet_0051.

Riboflavin biosynthesis, plants and bacteria, GTP => riboflavin/FMN/FAD (module M00125, partly present):
(1) GTP => 2,5-Diamino-6-(5-phospho-D-ribosylamino)pyrimidin-4(3H)-one. GTP + 4 H2O <=> Formate + 2,5-Diamino-6-(5-phospho-D-ribosylamino)pyrimidin-4(3H)-one + 2 Orthophosphate (R00425, EC 3.5.4.25). Catalysed by 3,4-dihydroxy 2-butanone 4-phosphate synthase / GTP cyclohydrolase II: Amet_1020.
(2) 2,5-Diamino-6-(5-phospho-D-ribosylamino)pyrimidin-4(3H)-one => 5-Amino-6-(5'-phosphoribosylamino)uracil. 2,5-Diamino-6-(5-phospho-D-ribosylamino)pyrimidin-4(3H)-one + H2O <=> 5-Amino-6-(5'-phosphoribosylamino)uracil + Ammonia (R03459, EC 3.5.4.26). Catalysed by diaminohydroxyphosphoribosylaminopyrimidine deaminase / 5-amino-6-(5-phosphoribosylamino)uracil reductase: Amet_1018.
(3) 5-Amino-6-(5'-phosphoribosylamino)uracil => 5-Amino-6-(5'-phospho-D-ribitylamino)uracil. 5-Amino-6-(5'-phospho-D-ribitylamino)uracil + NADP+ <=> 5-Amino-6-(5'-phosphoribosylamino)uracil + NADPH + H+ (R03458, EC 1.1.1.193). Catalysed by diaminohydroxyphosphoribosylaminopyrimidine deaminase / 5-amino-6-(5-phosphoribosylamino)uracil reductase: Amet_1018.
(4) 5-Amino-6-(5'-phospho-D-ribitylamino)uracil => 5-Amino-6-(1-D-ribitylamino)uracil. Reaction R07280. No gene is listed for this step.
(5) New starting compound: D-Ribulose 5-phosphate => L-3,4-Dihydroxybutan-2-one 4-phosphate. D-Ribulose 5-phosphate <=> L-3,4-Dihydroxybutan-2-one 4-phosphate + Formate (R07281, EC 4.1.99.12). Catalysed by 3,4-dihydroxy 2-butanone 4-phosphate synthase / GTP cyclohydrolase II: Amet_1020.
(6) 5-Amino-6-(1-D-ribitylamino)uracil + L-3,4-Dihydroxybutan-2-one 4-phosphate => 6,7-Dimethyl-8-(D-ribityl)lumazine. 5-Amino-6-(1-D-ribitylamino)uracil + L-3,4-Dihydroxybutan-2-one 4-phosphate <=> 6,7-Dimethyl-8-(D-ribityl)lumazine + 2 H2O + Orthophosphate (R04457, EC 2.5.1.78). Catalysed by 6,7-dimethyl-8-ribityllumazine synthase: Amet_1021.
(7) 6,7-Dimethyl-8-(D-ribityl)lumazine => Riboflavin. 2 6,7-Dimethyl-8-(D-ribityl)lumazine <=> Riboflavin + 5-Amino-6-(1-D-ribitylamino)uracil (R00066, EC 2.5.1.9). Catalysed by riboflavin synthase: Amet_1019.
(8) Riboflavin => FMN. ATP + Riboflavin <=> ADP + FMN (R00549, EC 2.7.1.26). Catalysed by riboflavin kinase / FMN adenylyltransferase: Amet_2669.
(9) FMN => FAD. ATP + FMN <=> Diphosphate + FAD (R00161, EC 2.7.7.2). Catalysed by riboflavin kinase / FMN adenylyltransferase: Amet_2669.

Thiamine biosynthesis, prokaryotes, AIR (+ DXP/tyrosine) => TMP/TPP (module M00127, partly present):
(1) Sulfur-carrier protein => Adenylyl-[sulfur-carrier protein]. Sulfur-carrier protein + ATP <=> Adenylyl-[sulfur-carrier protein] + Diphosphate (R07459, EC 2.7.7.73). Catalysed by sulfur carrier protein ThiS adenylyltransferase: Amet_4236.
(2) Adenylyl-[sulfur-carrier protein] => Thiocarboxy-[sulfur-carrier protein]. [Enzyme]-S-sulfanylcysteine + Adenylyl-[sulfur-carrier protein] + Reduced acceptor <=> AMP + Thiocarboxy-[sulfur-carrier protein] + [Enzyme]-cysteine + Acceptor (R07461, EC 2.8.1.4). Catalysed by tRNA uracil 4-sulfurtransferase: Amet_2206.
(3) New starting compound: L-Tyrosine => Iminoglycine. L-Tyrosine + S-Adenosyl-L-methionine + Reduced acceptor <=> Iminoglycine + 4-Cresol + 5'-Deoxyadenosine + L-Methionine + Acceptor (R10246, EC 4.1.99.19). Catalysed by 2-iminoacetate synthase: Amet_4105, Amet_4234.
(4) 1-Deoxy-D-xylulose 5-phosphate + Iminoglycine + Thiocarboxy-[sulfur-carrier protein] => 2-[(2R,5Z)-2-Carboxy-4-methylthiazol-5(2H)-ylidene]ethyl phosphate. 1-Deoxy-D-xylulose 5-phosphate + Iminoglycine + Thiocarboxy-[sulfur-carrier protein] <=> 2-[(2R,5Z)-2-Carboxy-4-methylthiazol-5(2H)-ylidene]ethyl phosphate + Sulfur-carrier protein + 2 H2O (R10247, EC 2.8.1.10). Catalysed by thiazole synthase: Amet_4235.
(5) 2-[(2R,5Z)-2-Carboxy-4-methylthiazol-5(2H)-ylidene]ethyl phosphate => 2-(2-Carboxy-4-methylthiazol-5-yl)ethyl phosphate. Reaction R09977. No gene is listed for this step.
(6) New starting compound: Aminoimidazole ribotide => 4-Amino-2-methyl-5-(phosphooxymethyl)pyrimidine. Aminoimidazole ribotide + S-Adenosyl-L-methionine <=> 4-Amino-2-methyl-5-(phosphooxymethyl)pyrimidine + 5'-Deoxyadenosine + L-Methionine + Formate + CO (R03472, EC 4.1.99.17). Catalysed by phosphomethylpyrimidine synthase: Amet_4233.
(7) 4-Amino-2-methyl-5-(phosphooxymethyl)pyrimidine => 4-Amino-5-hydroxymethyl-2-methylpyrimidine diphosphate. ATP + 4-Amino-2-methyl-5-(phosphooxymethyl)pyrimidine <=> ADP + 4-Amino-5-hydroxymethyl-2-methylpyrimidine diphosphate (R04509, EC 2.7.4.7). Catalysed by hydroxymethylpyrimidine/phosphomethylpyrimidine kinase: Amet_1249.
(8) 4-Amino-5-hydroxymethyl-2-methylpyrimidine diphosphate + 2-(2-Carboxy-4-methylthiazol-5-yl)ethyl phosphate => Thiamin monophosphate. 4-Amino-5-hydroxymethyl-2-methylpyrimidine diphosphate + 2-(2-Carboxy-4-methylthiazol-5-yl)ethyl phosphate <=> Thiamin monophosphate + Diphosphate + CO2 (R10712, EC 2.5.1.3). Catalysed by thiamine-phosphate pyrophosphorylase: Amet_1247, Amet_4232.
(9) Thiamin monophosphate => Thiamin diphosphate. Reaction R00617. No gene is listed for this step.

Siroheme biosynthesis, glutamyl-tRNA => siroheme (module M00846, partly present):
(1) L-Glutamyl-tRNA(Glu) => (S)-4-Amino-5-oxopentanoate. L-Glutamyl-tRNA(Glu) + NADPH + H+ <=> (S)-4-Amino-5-oxopentanoate + tRNA(Glu) + NADP+ (R04109, EC 1.2.1.70). Catalysed by glutamyl-tRNA reductase: Amet_0058.
(2) (S)-4-Amino-5-oxopentanoate => 5-Aminolevulinate. 5-Aminolevulinate <=> (S)-4-Amino-5-oxopentanoate (R02272, EC 5.4.3.8). Catalysed by glutamate-1-semialdehyde 2,1-aminomutase: Amet_0063.
(3) 5-Aminolevulinate => Porphobilinogen. 2 5-Aminolevulinate <=> Porphobilinogen + 2 H2O (R00036, EC 4.2.1.24). Catalysed by porphobilinogen synthase: Amet_0062.
(4) Porphobilinogen => Hydroxymethylbilane. 4 Porphobilinogen + H2O <=> Hydroxymethylbilane + 4 Ammonia (R00084, EC 2.5.1.61). Catalysed by hydroxymethylbilane synthase: Amet_0060.
(5) Hydroxymethylbilane => Uroporphyrinogen III. Hydroxymethylbilane <=> Uroporphyrinogen III + H2O (R03165, EC 4.2.1.75). Catalysed by uroporphyrinogen III methyltransferase / synthase: Amet_0061.
(6) Uroporphyrinogen III => Precorrin 2. Reaction R03194 (Amet_0061), as in step 1 of module M00924.
(7) Precorrin 2 => Sirohydrochlorin. Reaction R03947 (Amet_0059), as in step 2 of module M00924.
(8) Sirohydrochlorin => Siroheme. Reaction R02864. No gene is listed for this step.

Cobalamin biosynthesis, aerobic, uroporphyrinogen III => precorrin 2 => cobyrinate a,c-diamide (module M00925, partly present):
(1) Uroporphyrinogen III => Precorrin 2. Reaction R03194 (Amet_0061), as in step 1 of module M00924.
(2) Precorrin 2 => Precorrin 3A. S-Adenosyl-L-methionine + Precorrin 2 <=> S-Adenosyl-L-homocysteine + Precorrin 3A + H+ (R03948, EC 2.1.1.130). Catalysed by precorrin-2/cobalt-factor-2 C20-methyltransferase: Amet_0073.
(3) Precorrin 3A => Precorrin 3B. Reaction R05217. No gene is listed for this step.
(4) Precorrin 3B => Precorrin 4. S-Adenosyl-L-methionine + Precorrin 3B <=> S-Adenosyl-L-homocysteine + Precorrin 4 (R05180, EC 2.1.1.131). Catalysed by precorrin-3B C17-methyltransferase / cobalt-factor III methyltransferase: Amet_0076.
(5) Precorrin 4 => Precorrin 5. S-Adenosyl-L-methionine + Precorrin 4 <=> S-Adenosyl-L-homocysteine + Precorrin 5 (R05181, EC 2.1.1.133). Catalysed by precorrin-4/cobalt-precorrin-4 C11-methyltransferase: Amet_0074.
(6) Precorrin 5 => Precorrin 6X. Reaction R05219. No gene is listed for this step.
(7) Precorrin 6X => Precorrin 6Y. Precorrin 6Y + NADP+ <=> Precorrin 6X + NADPH + H+ (R05150, EC 1.3.1.54). Catalysed by precorrin-6A/cobalt-precorrin-6A reductase: Amet_0077.
(8) Precorrin 6Y => Precorrin 8X. Reaction R05149. No gene is listed for this step.
(9) Precorrin 8X <=> Hydrogenobyrinate (R05177, EC 5.4.99.61). Catalysed by precorrin-8X/cobalt-precorrin-8 methylmutase: Amet_0069.
(10) Hydrogenobyrinate => Hydrogenobyrinate a,c diamide. Hydrogenobyrinate + 2 L-Glutamine + 2 ATP + 2 H2O <=> Hydrogenobyrinate a,c diamide + 2 Orthophosphate + 2 L-Glutamate + 2 ADP (R05224, EC 6.3.5.9). Catalysed by cobyrinic acid a,c-diamide synthase: Amet_0065.
(11) Hydrogenobyrinate a,c diamide => Cob(II)yrinate a,c diamide. Reaction R05227. No gene is listed for this step.

Pimeloyl-ACP biosynthesis, BioC-BioH pathway, malonyl-ACP => pimeloyl-ACP (module M00572, partly present):
(1) Malonyl-[acyl-carrier protein] => Malonyl-[acp] methyl ester. Reaction R09543. No gene is listed for this step.
(2) Malonyl-[acp] methyl ester => 3-Ketoglutaryl-[acp] methyl ester. Malonyl-[acp] methyl ester + Malonyl-[acyl-carrier protein] <=> 3-Ketoglutaryl-[acp] methyl ester + CO2 + Acyl-carrier protein (R10115, EC 2.3.1.179). Catalysed by 3-oxoacyl-[acyl-carrier-protein] synthase II: Amet_2753.
(3) 3-Ketoglutaryl-[acp] methyl ester => 3-Hydroxyglutaryl-[acp] methyl ester. 3-Ketoglutaryl-[acp] methyl ester + NADPH + H+ <=> 3-Hydroxyglutaryl-[acp] methyl ester + NADP+ (R10116, EC 1.1.1.100). Catalysed by 3-oxoacyl-[acyl-carrier protein] reductase: Amet_2755, Amet_4631.
(4) 3-Hydroxyglutaryl-[acp] methyl ester => Enoylglutaryl-[acp] methyl ester. 3-Hydroxyglutaryl-[acp] methyl ester <=> Enoylglutaryl-[acp] methyl ester + H2O (R10117, EC 4.2.1.59). Catalysed by 3-hydroxyacyl-[acyl-carrier-protein] dehydratase: Amet_0372.
(5) Enoylglutaryl-[acp] methyl ester => Glutaryl-[acp] methyl ester. Reaction R10118. No gene is listed for this step.
(6) Glutaryl-[acp] methyl ester => 3-Ketopimeloyl-[acp] methyl ester. Glutaryl-[acp] methyl ester + Malonyl-[acyl-carrier protein] <=> 3-Ketopimeloyl-[acp] methyl ester + CO2 + Acyl-carrier protein (R10119, EC 2.3.1.179). Catalysed by 3-oxoacyl-[acyl-carrier-protein] synthase II: Amet_2753.
(7) 3-Ketopimeloyl-[acp] methyl ester => 3-Hydroxypimeloyl-[acp] methyl ester. 3-Ketopimeloyl-[acp] methyl ester + NADPH + H+ <=> 3-Hydroxypimeloyl-[acp] methyl ester + NADP+ (R10120, EC 1.1.1.100). Catalysed by 3-oxoacyl-[acyl-carrier protein] reductase: Amet_2755, Amet_4631.
(8) 3-Hydroxypimeloyl-[acp] methyl ester => Enoylpimeloyl-[acp] methyl ester. 3-Hydroxypimeloyl-[acp] methyl ester <=> Enoylpimeloyl-[acp] methyl ester + H2O (R10121, EC 4.2.1.59). Catalysed by 3-hydroxyacyl-[acyl-carrier-protein] dehydratase: Amet_0372.
(9) Enoylpimeloyl-[acp] methyl ester => Pimeloyl-[acyl-carrier protein] methyl ester. Reaction R10122. No gene is listed for this step.
(10) Pimeloyl-[acyl-carrier protein] methyl ester => Pimeloyl-[acyl-carrier protein]. Reaction R09725. No gene is listed for this step.

Molybdenum cofactor biosynthesis, GTP => molybdenum cofactor (module M00880, partly present):
(1) GTP => (8S)-3',8-Cyclo-7,8-dihydroguanosine 5'-triphosphate. GTP + S-Adenosyl-L-methionine + Reduced acceptor <=> (8S)-3',8-Cyclo-7,8-dihydroguanosine 5'-triphosphate + 5'-Deoxyadenosine + L-Methionine + Acceptor (R09394, EC 4.1.99.22). Catalysed by GTP 3',8-cyclase: Amet_4096.
(2) (8S)-3',8-Cyclo-7,8-dihydroguanosine 5'-triphosphate => Precursor Z. (8S)-3',8-Cyclo-7,8-dihydroguanosine 5'-triphosphate + H2O <=> Precursor Z + Diphosphate (R11372, EC 4.6.1.17). Catalysed by cyclic pyranopterin monophosphate synthase: Amet_2207.
(3) Precursor Z => Molybdopterin. Reaction R09395. No gene is listed for this step.
(4) Molybdopterin => Adenylated molybdopterin. ATP + Molybdopterin <=> Diphosphate + Adenylated molybdopterin (R09726, EC 2.7.7.75). Catalysed by molybdopterin adenylyltransferase: Amet_2208.
(5) Adenylated molybdopterin => Molybdoenzyme molybdenum cofactor. Adenylated molybdopterin + Molybdate <=> Molybdoenzyme molybdenum cofactor + AMP + H2O (R09735, EC 2.10.1.1). Catalysed by molybdopterin molybdotransferase: Amet_0996, Amet_3168, Amet_3169.

Adenine ribonucleotide biosynthesis, IMP => ADP,ATP (module M00049, partly present):
(1) IMP => N6-(1,2-Dicarboxyethyl)-AMP. GTP + IMP + L-Aspartate <=> GDP + Orthophosphate + N6-(1,2-Dicarboxyethyl)-AMP (R01135, EC 6.3.4.4). Catalysed by adenylosuccinate synthase: Amet_4765.
(2) N6-(1,2-Dicarboxyethyl)-AMP => AMP. N6-(1,2-Dicarboxyethyl)-AMP <=> Fumarate + AMP (R01083, EC 4.3.2.2). Catalysed by adenylosuccinate lyase: Amet_2652.
(3) AMP => ADP. ATP + AMP <=> 2 ADP (R00127, EC 2.7.4.3). Catalysed by adenylate kinase: Amet_4457.
(4) ADP => ATP. Reaction R00331. No gene is listed for this step.

Pyrimidine ribonucleotide biosynthesis, UMP => UDP/UTP,CDP/CTP (module M00052, partly present):
(1) UMP <=> UDP. ATP + UMP <=> ADP + UDP (R00158, EC 2.7.4.22). Catalysed by uridylate kinase: Amet_2687.
(2) UDP <=> UTP. Reaction R00156. No gene is listed for this step.
(3) UTP => CTP. ATP + UTP + Ammonia <=> ADP + Orthophosphate + CTP (R00571, EC 6.3.4.2). Catalysed by CTP synthase: Amet_0183. Alternatively: ATP + UTP + L-Glutamine + H2O <=> ADP + Orthophosphate + CTP + L-Glutamate (R00573, EC 6.3.4.2). Catalysed by CTP synthase: Amet_0183.
(4) CTP <=> CDP. Reaction R00570. No gene is listed for this step.

Further reactions:
  L-Glutamate => L-Glutamyl-tRNA(Glu). tRNA(Glu) + L-Glutamate + ATP <=> L-Glutamyl-tRNA(Glu) + Diphosphate + AMP (R05578, EC 6.1.1.24). Catalysed by nondiscriminating glutamyl-tRNA synthetase: Amet_4503.
  4-Hydroxy-3-polyprenylbenzoate => 2-Polyprenylphenol. 2-Polyprenylphenol + CO2 <=> 4-Hydroxy-3-polyprenylbenzoate (R04985, EC 4.1.1.98). Catalysed by flavin prenyltransferase: Amet_4582.
  7,8-Dihydroneopterin => 6-(Hydroxymethyl)-7,8-dihydropterin. 7,8-Dihydroneopterin <=> Glycolaldehyde + 6-(Hydroxymethyl)-7,8-dihydropterin (R03504, EC 4.1.2.25). Catalysed by 7,8-dihydroneopterin aldolase/epimerase/oxygenase: Amet_2162.
  6-(Hydroxymethyl)-7,8-dihydropterin => Dihydropteroate. 6-(Hydroxymethyl)-7,8-dihydropterin + 4-Aminobenzoate <=> Dihydropteroate + H2O (R03066, EC 2.5.1.15). Catalysed by dihydropteroate synthase: Amet_2161.
  6-Hydroxymethyl-7,8-dihydropterin diphosphate => Dihydropteroate. 6-Hydroxymethyl-7,8-dihydropterin diphosphate + 4-Aminobenzoate <=> Diphosphate + Dihydropteroate (R03067, EC 2.5.1.15). Catalysed by dihydropteroate synthase: Amet_2161.
  Dihydropteroate => Dihydrofolate. ATP + Dihydropteroate + L-Glutamate <=> ADP + Orthophosphate + Dihydrofolate (R02237, EC 6.3.2.12, 6.3.2.17). Catalysed by dihydrofolate synthase / folylpolyglutamate synthase: Amet_1403.
  D-Glucose 1-phosphate => UDP-glucose. UTP + D-Glucose 1-phosphate <=> Diphosphate + UDP-glucose (R00289, EC 2.7.7.9). Catalysed by UTP--glucose-1-phosphate uridylyltransferase: Amet_0295, Amet_0375.
  3-Methyl-2-oxobutanoic acid => 2-Dehydropantoate. 5,10-Methylenetetrahydrofolate + 3-Methyl-2-oxobutanoic acid + H2O <=> Tetrahydrofolate + 2-Dehydropantoate (R01226, EC 2.1.2.11). Catalysed by 3-methyl-2-oxobutanoate hydroxymethyltransferase: Amet_1189.
  Thiamine => Thiamin diphosphate. ATP + Thiamine <=> AMP + Thiamin diphosphate (R00619, EC 2.7.6.2). Catalysed by thiamine pyrophosphokinase: Amet_2776.
  Dethiobiotin => Biotin. Dethiobiotin + Sulfur donor + 2 S-Adenosyl-L-methionine + 2 e- + 2 H+ <=> Biotin + 2 L-Methionine + 2 5'-Deoxyadenosine (R01078, EC 2.8.1.6). Catalysed by biotin synthase: Amet_3241, Amet_4104.
  L-Valine <=> 3-Methyl-2-oxobutanoic acid. L-Valine + 2-Oxoglutarate <=> 3-Methyl-2-oxobutanoic acid + L-Glutamate (R01214, EC 2.6.1.42). Catalysed by branched-chain amino acid aminotransferase: Amet_0783, Amet_3334.
  L-Glutamate => gamma-L-Glutamyl-L-cysteine. ATP + L-Glutamate + L-Cysteine <=> ADP + Orthophosphate + gamma-L-Glutamyl-L-cysteine (R00894, EC 6.3.2.2). Catalysed by glutamate---cysteine ligase: Amet_4636.
  Chorismate => 4-Amino-4-deoxychorismate. Chorismate + L-Glutamine <=> 4-Amino-4-deoxychorismate + L-Glutamate (R01716, EC 2.6.1.85). Catalysed by para-aminobenzoate synthetase component II: Amet_2157; para-aminobenzoate synthetase component I: Amet_2158.
  4-Amino-4-deoxychorismate => 4-Aminobenzoate. 4-Amino-4-deoxychorismate <=> 4-Aminobenzoate + Pyruvate (R05553, EC 4.1.3.38). Catalysed by 4-amino-4-deoxychorismate lyase: Amet_2159.
  2,3-Dimethyl-5-phytylquinol <=> gamma-Tocopherol (R07502, EC 5.5.1.24). Catalysed by tocopherol cyclase: Amet_3459.
  2-Methyl-6-phytylquinol <=> delta-Tocopherol (R07503, EC 5.5.1.24). Catalysed by tocopherol cyclase: Amet_3459.
  Phylloquinone => Phylloquinol. Phylloquinone + NADH + H+ <=> Phylloquinol + NAD+ (R03816, EC 1.6.5.2). Catalysed by NAD(P)H dehydrogenase (quinone): Amet_3652.
  GTP => 7,8-Dihydroneopterin 3'-triphosphate. GTP + H2O <=> 7,8-Dihydroneopterin 3'-triphosphate + Formate (R00424, EC 3.5.4.16). Catalysed by GTP cyclohydrolase IA: Amet_2160.
  4-Methyl-5-(2-phosphooxyethyl)thiazole + 4-Amino-5-hydroxymethyl-2-methylpyrimidine diphosphate => Thiamin monophosphate. 4-Amino-5-hydroxymethyl-2-methylpyrimidine diphosphate + 4-Methyl-5-(2-phosphooxyethyl)thiazole <=> Diphosphate + Thiamin monophosphate (R03223, EC 2.5.1.3). Catalysed by thiamine-phosphate pyrophosphorylase: Amet_1247, Amet_4232.
  Menaquinone => Menaquinol. Menaquinone + H+ + NADH <=> Menaquinol + NAD+ (R02964, EC 1.6.5.2). Catalysed by NAD(P)H dehydrogenase (quinone): Amet_3652.
  NAD+ => NADP+. ATP + NAD+ <=> ADP + NADP+ (R00104, EC 2.7.1.23). Catalysed by NAD+ kinase: Amet_3174.
  6-Hydroxymethyl-7,8-dihydropterin diphosphate => N-[(7,8-Dihydropterin-6-yl)methyl]-4-(beta-D-ribofuranosyl)aniline 5'-phosphate. 6-Hydroxymethyl-7,8-dihydropterin diphosphate + 4-(beta-D-Ribofuranosyl)aniline 5'-phosphate <=> N-[(7,8-Dihydropterin-6-yl)methyl]-4-(beta-D-ribofuranosyl)aniline 5'-phosphate + Diphosphate (R10339, EC 2.5.1.105). Catalysed by 7,8-dihydropterin-6-yl-methyl-4-(beta-D-ribofuranosyl)aminobenzene 5'-phosphate synthase: Amet_1418.
  Tetrahydrofolate <=> THF-L-glutamate. ATP + Tetrahydrofolate + L-Glutamate <=> ADP + Orthophosphate + THF-L-glutamate (R00942, EC 6.3.2.17). Catalysed by dihydrofolate synthase / folylpolyglutamate synthase: Amet_1403.
  4-Amino-5-hydroxymethyl-2-methylpyrimidine => 4-Amino-2-methyl-5-(phosphooxymethyl)pyrimidine. ATP + 4-Amino-5-hydroxymethyl-2-methylpyrimidine <=> ADP + 4-Amino-2-methyl-5-(phosphooxymethyl)pyrimidine (R03471, EC 2.7.1.49). Catalysed by hydroxymethylpyrimidine/phosphomethylpyrimidine kinase: Amet_1249.
  5-(2-Hydroxyethyl)-4-methylthiazole => 4-Methyl-5-(2-phosphooxyethyl)thiazole. ATP + 5-(2-Hydroxyethyl)-4-methylthiazole <=> ADP + 4-Methyl-5-(2-phosphooxyethyl)thiazole (R04448, EC 2.7.1.50). Catalysed by hydroxyethylthiazole kinase: Amet_1248.
  Enzyme N6-(dihydrolipoyl)lysine <=> Enzyme N6-(lipoyl)lysine. Enzyme N6-(dihydrolipoyl)lysine + NAD+ <=> Enzyme N6-(lipoyl)lysine + NADH + H+ (R07618, EC 1.8.1.4). Catalysed by dihydrolipoyl dehydrogenase: Amet_1254, Amet_2023.
  L-Methionine => S-Adenosyl-L-methionine. Orthophosphate + Diphosphate + S-Adenosyl-L-methionine <=> ATP + L-Methionine + H2O (R00177, EC 2.5.1.6). Catalysed by S-adenosylmethionine synthetase: Amet_0716, Amet_4040.
  Nicotinate => Nicotinate D-ribonucleotide. Nicotinate D-ribonucleotide + Diphosphate + ADP + Orthophosphate <=> Nicotinate + 5-Phospho-alpha-D-ribose 1-diphosphate + ATP + H2O + H+ (R01724, EC 6.3.4.21). Catalysed by nicotinate phosphoribosyltransferase: Amet_0094.
  Cob(I)alamin => Cobamide coenzyme. ATP + Cob(I)alamin <=> Triphosphate + Cobamide coenzyme (R01492, EC 2.5.1.154, 2.5.1.17). Catalysed by cob(I)alamin adenosyltransferase: Amet_2904; ethanolamine utilization cobalamin adenosyltransferase: Amet_0261; cob(I)alamin adenosyltransferase: Amet_3622.
  L-Cysteine => [Enzyme]-S-sulfanylcysteine. [Enzyme]-cysteine + L-Cysteine <=> [Enzyme]-S-sulfanylcysteine + L-Alanine (R07460, EC 2.8.1.7). Catalysed by cysteine desulfurase: Amet_2205, Amet_2453.
  Octanoic acid => [Lipoyl-carrier protein E2]-N6-octanoyl-L-lysine. ATP + Octanoic acid + Lipoyl-carrier protein E2 <=> [Lipoyl-carrier protein E2]-N6-octanoyl-L-lysine + AMP + Diphosphate (R12429, EC 6.3.1.20). Catalysed by lipoate---protein ligase: Amet_3205.
  THF-polyglutamate <=> THF-polyglutamate. ATP + THF-polyglutamate(n) + L-Glutamate <=> ADP + Orthophosphate + THF-polyglutamate(n+1) (R04241, EC 6.3.2.17). Catalysed by dihydrofolate synthase / folylpolyglutamate synthase: Amet_1403.

Other genes on the map:
  Amet_2163: 2-amino-4-hydroxy-6-hydroxymethyldihydropteridine pyrophosphokinase [K00950; EC 2.7.6.3]

Modules complete in this genome:
  De novo pyrimidine biosynthesis, glutamine (+ PRPP) => UMP (M00051)
  C1-unit interconversion, prokaryotes (M00140)
  NAD biosynthesis, aspartate => quinolinate => NAD (M00115)
  Coenzyme A biosynthesis, pantothenate => CoA (M00120)
  Cobalamin biosynthesis, cobyrinate a,c-diamide => cobalamin (M00122)
  Heme biosynthesis, archaea, siroheme => heme (M00847)
  Lipoic acid biosynthesis, plants and bacteria, octanoyl-ACP => dihydrolipoyl-E2/H (M00881)
  Cobalamin biosynthesis, anaerobic, uroporphyrinogen III => sirohydrochlorin => cobyrinate a,c-diamide (M00924)
